One subsystem of GCA_023347275.1 (dienerlab/2026_strain_course), a genome-scale metabolic model of an organism or community that the file does not name: 24 reactions and 8 genes.

1. L-serine ammonia-lyase, EC 4.3.1.19
   L-Serine -> Pyruvate + NH3  (cytosol)
   Genes: CP094468_1_39

2. pyruvate:pyruvate acetaldehydetransferase (decarboxylating), EC 2.2.1.6
   H+ + 2 Pyruvate -> CO2 + ALCTT  (cytosol)
   Genes: CP094468_1_2162 or CP094468_1_286

3. 2-Acetolactate pyruvate-lyase (carboxylating), EC 2.2.1.6
   ALCTT + TPP <-> Pyruvate + 2-Hydroxyethyl-ThPP  (cytosol)
   Genes: CP094468_1_2162 or CP094468_1_286

4. pyruvate:thiamin diphosphate acetaldehydetransferase (decarboxylating), EC 2.2.1.6
   H+ + Pyruvate + TPP -> CO2 + 2-Hydroxyethyl-ThPP  (cytosol)
   Genes: CP094468_1_2162 or CP094468_1_286

5. (S)-2-Aceto-2-hydroxybutanoate pyruvate-lyase (carboxylating), EC 2.2.1.6
   2-Hydroxyethyl-ThPP + 2-Oxobutyrate <-> TPP + 2-Aceto-2-hydroxybutanoate  (cytosol)
   Genes: CP094468_1_2162 or CP094468_1_286

6. (S)-2-Acetolactate pyruvate-lyase (carboxylating), EC 2.2.1.6
   TPP + (2S)-2-hydroxy-2-methyl-3-oxobutanoate <-> Pyruvate + 2-Hydroxyethyl-ThPP  (cytosol)
   Genes: CP094468_1_2162 or CP094468_1_286

7. pyruvate:2-oxobutanoate acetaldehydetransferase (decarboxylating), EC 2.2.1.6
   H+ + Pyruvate + 2-Oxobutyrate -> CO2 + 2-Aceto-2-hydroxybutanoate  (cytosol)
   Genes: CP094468_1_2162 or CP094468_1_286

8. (S)-2-Aceto-2-hydroxybutanoate:NADP+ oxidoreductase (isomerizing), EC 1.1.1.86
   2-Aceto-2-hydroxybutanoate <-> (R)-3-Hydroxy-3-methyl-2-oxopentanoate  (cytosol)
   Genes: CP094468_1_2160

9. (R)-2,3-Dihydroxy-3-methylpentanoate:NADP+ oxidoreductase (isomerizing), EC 1.1.1.86
   NADP + 2,3-Dihydroxy-3-methylvalerate <-> H+ + NADPH + (R)-3-Hydroxy-3-methyl-2-oxopentanoate  (cytosol)
   Genes: CP094468_1_2160

10. ketol-acid reductoisomerase (2-Acetolactate), EC 1.1.1.86
   H+ + NADPH + 2-Aceto-2-hydroxybutanoate <-> NADP + 2,3-Dihydroxy-3-methylvalerate  (cytosol)
   Genes: CP094468_1_2160

11. (R)-2,3-Dihydroxy-3-methylpentanoate hydro-lyase, EC 4.2.1.9
   2,3-Dihydroxy-3-methylvalerate -> H2O + 3MOP  (cytosol)
   Genes: CP094468_1_2159 or CP094468_1_493

12. L-Isoleucine:2-oxoglutarate aminotransferase, EC 2.6.1.42
   2-Oxoglutarate + L-Isoleucine <-> L-Glutamate + 3MOP  (cytosol)
   Genes: CP094468_1_122

13. L-Leucine:2-oxoglutarate aminotransferase, EC 2.6.1.42
   2-Oxoglutarate + L-Leucine <-> L-Glutamate + 4MOP  (cytosol)
   Genes: CP094468_1_122

14. L-Valine:2-oxoglutarate aminotransferase, EC 2.6.1.42
   2-Oxoglutarate + L-Valine <-> L-Glutamate + 3-Methyl-2-oxobutanoate  (cytosol)
   Genes: CP094468_1_122

15. dihydroxy-acid dehydratase (2,3-dihydroxy-3-methylpentanoate), EC 4.2.1.9
   2,3-Dihydroxy-3-methylvalerate -> H2O + (R)-2-Oxo-3-methylpentanoate  (cytosol)
   Genes: CP094468_1_2159 or CP094468_1_493

16. pyruvate:pyruvate acetaldehydetransferase (decarboxylating), EC 2.2.1.6
   H+ + 2 Pyruvate -> CO2 + (2S)-2-hydroxy-2-methyl-3-oxobutanoate  (cytosol)
   Genes: CP094468_1_2162 or CP094468_1_286

17. (R)-2,3-Dihydroxy-3-methylbutanoate:NADP+ oxidoreductase (isomerizing), EC 1.1.1.86
   NADP + (2R)-2,3-dihydroxy-3-methylbutanoate <-> H+ + NADPH + (2S)-2-hydroxy-2-methyl-3-oxobutanoate  (cytosol)
   Genes: CP094468_1_2160

18. (S)-2-Acetolactate methylmutase, EC 1.1.1.86
   (2S)-2-hydroxy-2-methyl-3-oxobutanoate <-> 2-Oxo-3-hydroxyisovalerate  (cytosol)
   Genes: CP094468_1_2160

19. (R)-2,3-Dihydroxy-3-methylbutanoate:NADP+ oxidoreductase (isomerizing), EC 1.1.1.86
   NADP + 2,3-Dihydroxy-isovalerate <-> H+ + NADPH + 2-Oxo-3-hydroxyisovalerate  (cytosol)
   Genes: CP094468_1_2160

20. 2,3-Dihydroxy-3-methylbutanoate:NADP+ oxidoreductase (isomerizing), EC 1.1.1.86
   H+ + ALCTT + NADPH -> NADP + 2,3-Dihydroxy-isovalerate  (cytosol)
   Genes: CP094468_1_2160

21. 2,3-Dihydroxy-3-methylbutanoate hydro-lyase, EC 4.2.1.9
   2,3-Dihydroxy-isovalerate -> H2O + 3-Methyl-2-oxobutanoate  (cytosol)
   Genes: CP094468_1_2159 or CP094468_1_493

22. L-threonine ammonia-lyase (2-oxobutanoate-forming), EC 4.3.1.19
   L-Threonine -> NH3 + 2-Oxobutyrate  (cytosol)
   Genes: CP094468_1_2089

23. (R)-2,3-Dihydroxy-3-methylbutanoate hydro-lyase, EC 4.2.1.9
   (2R)-2,3-dihydroxy-3-methylbutanoate -> H2O + 3-Methyl-2-oxobutanoate  (cytosol)
   Genes: CP094468_1_2159 or CP094468_1_493

24. 2-iminopropanoate deaminase, EC 3.5.99.10
   H2O + 2-iminiopropanoate -> Pyruvate + NH3  (cytosol)

Genes: CP094468_1_2162, CP094468_1_286, CP094468_1_39, CP094468_1_2089, CP094468_1_122, CP094468_1_2159, CP094468_1_493, CP094468_1_2160

Subsystem: L-isoleucine biosynthesis I (from threonine)